Lactobacillus iners DSM 13335 (Tjmoutinho/Lactobacillus): Amino sugar and nucleotide sugar metabolism
Organism: Lactobacillus iners DSM 13335
12 reactions and 9 genes.
The model file names no subsystems; reactions are grouped by the subsystem or pathway that their identifiers have in BiGG, VMH, KEGG or MetaCyc, so a group may be only a fragment of its pathway.

reaction | equation | compartment | EC | gene rule | PMID
CDP-3,6-dideoxy-D-glucose 2-epimerase | CDPparatose <-> CDPtyvelose | cytosol | 5.1.3.10 | 525328_._4_._peg_._968 | -
N-Acetyl-D-glucosamine-6-phosphate amidohydrolase | H2O + N-Acetyl-D-glucosamine 6-phosphate <-> Acetate + D-Glucosamine phosphate | cytosol | 3.5.1.25 | 525328_._4_._peg_._515 | -
D-glucosamine-6-phosphate aminohydrolase (ketol isomerizing) | H2O + D-Glucosamine phosphate -> NH3 + D-fructose-6-phosphate | cytosol | 3.5.99.6 | 525328_._4_._peg_._414 | -
D-Glucosamine 1-phosphate 1,6-phosphomutase | D-Glucosamine1-phosphate <-> D-Glucosamine phosphate | cytosol | 5.4.2.10 | 525328_._4_._peg_._189 | -
UDP-N-acetylmuramate:NADP+ oxidoreductase | NADP + UDP-MurNAc <-> NADPH + H+ + UDP-N-acetylglucosamine enolpyruvate | cytosol | 1.1.1.158, 1.3.1.98 | 525328_._4_._peg_._182 | -
Phosphoenolpyruvate:UDP-N-acetyl-D-glucosamine 1-carboxyvinyl-transferase | UDP-N-acetylglucosamine + Phosphoenolpyruvate <-> Phosphate + UDP-N-acetylglucosamine enolpyruvate | cytosol | 2.5.1.7 | 525328_._4_._peg_._903 | -
Acetyl-CoA:D-glucosamine-1-phosphate N-acetyltransferase | Acetyl-CoA + D-Glucosamine1-phosphate -> CoA + H+ + N-Acetyl-D-glucosamine1-phosphate | cytosol | 2.3.1.157 | 525328_._4_._peg_._561 and 525328_._4_._peg_._561 | -
UTP:N-acetyl-alpha-D-glucosamine-1-phosphate uridylyltransferase | UTP + N-Acetyl-D-glucosamine1-phosphate <-> PPi + UDP-N-acetylglucosamine | cytosol | 2.7.7.23 | 525328_._4_._peg_._561 and 525328_._4_._peg_._561 | -
UDP-N-acetyl-D-glucosamine 2-epimerase | H2O + UDP-N-acetylglucosamine -> UDP + N-Acetyl-D-mannosamine | cytosol | 3.2.1.183, 5.1.3.14 | 525328_._4_._peg_._968 | -
UDP-N-acetyl-D-glucosamine 4-epimerase | UDP-N-acetylglucosamine <-> UDP-N-acetyl-D-galactosamine | cytosol | 5.1.3.2, 5.1.3.7 | 525328_._4_._peg_._169 | -
UDP-N-acetyl-D-glucosamine 2-epimerase | UDP-N-acetylglucosamine <-> UDP-N-acetyl-D-mannosamine | cytosol | 5.1.3.14 | 525328_._4_._peg_._968 | -
ATP:D-galacturonate 1-phosphotransferase | ATP + D-Galacturonate <-> ADP + H+ + D-Galacturonate 1-phosphate | cytosol | 2.7.1.44 | 525328_._4_._peg_._326 | -

Genes: 525328_._4_._peg_._968, 525328_._4_._peg_._169, 525328_._4_._peg_._515, 525328_._4_._peg_._414, 525328_._4_._peg_._182, 525328_._4_._peg_._903, 525328_._4_._peg_._561, 525328_._4_._peg_._326, 525328_._4_._peg_._189